A KEGG organism pathway
Organism: Actomonas aquatica (Prokaryotes > Bacteria > Verrucomicrobiota > Actomonas)
Derived from the reference map by orthology, which does not show that the pathway is active here.
Only part of this genome's gene assignments is listed here. (part 3 of 6)

Reaction sequence 39 (genes listed for only part of it)
12) Citrate <=> (3S)-Citryl-CoA. Reaction R01322.
13) (3S)-Citryl-CoA <=> Oxaloacetate + Acetyl-CoA. Reaction R00354.

Reaction sequence 40 (genes listed for only part of it)
1) 5-Phospho-alpha-D-ribose 1-diphosphate <=> 1-(5-Phospho-D-ribosyl)-ATP. 1-(5-Phospho-D-ribosyl)-ATP + Diphosphate <=> ATP + 5-Phospho-alpha-D-ribose 1-diphosphate (R01071, EC 2.4.2.17). Catalysed by ATP phosphoribosyltransferase: hisG (K1X11_023215).
2) 1-(5-Phospho-D-ribosyl)-ATP <=> Phosphoribosyl-AMP. Reaction R04035.
3) Phosphoribosyl-AMP <=> 5-(5-Phospho-D-ribosylaminoformimino)-1-(5-phosphoribosyl)-imidazole-4-carboxamide. Phosphoribosyl-AMP + H2O <=> 5-(5-Phospho-D-ribosylaminoformimino)-1-(5-phosphoribosyl)-imidazole-4-carboxamide (R04037, EC 3.5.4.19). Catalysed by phosphoribosyl-AMP cyclohydrolase: hisI (K1X11_006825).
4) 5-(5-Phospho-D-ribosylaminoformimino)-1-(5-phosphoribosyl)-imidazole-4-carboxamide <=> N-(5'-Phospho-D-1'-ribulosylformimino)-5-amino-1-(5''-phospho-D-ribosyl)-4-imidazolecarboxamide (R04640, EC 5.3.1.16). Catalysed by phosphoribosylformimino-5-aminoimidazole carboxamide ribotide isomerase: hisA (K1X11_003615).
5) N-(5'-Phospho-D-1'-ribulosylformimino)-5-amino-1-(5''-phospho-D-ribosyl)-4-imidazolecarboxamide <=> D-erythro-1-(Imidazol-4-yl)glycerol 3-phosphate. N-(5'-Phospho-D-1'-ribulosylformimino)-5-amino-1-(5''-phospho-D-ribosyl)-4-imidazolecarboxamide + L-Glutamine <=> D-erythro-1-(Imidazol-4-yl)glycerol 3-phosphate + 1-(5'-Phosphoribosyl)-5-amino-4-imidazolecarboxamide + L-Glutamate (R04558, EC 4.3.2.10). Catalysed by imidazole glycerol-phosphate synthase subunit HisF: hisF (K1X11_001780); imidazole glycerol-phosphate synthase subunit HisH: hisH (K1X11_009490).
6) D-erythro-1-(Imidazol-4-yl)glycerol 3-phosphate <=> 3-(Imidazol-4-yl)-2-oxopropyl phosphate. D-erythro-1-(Imidazol-4-yl)glycerol 3-phosphate <=> 3-(Imidazol-4-yl)-2-oxopropyl phosphate + H2O (R03457, EC 4.2.1.19). Catalysed by imidazoleglycerol-phosphate dehydratase: hisB (K1X11_009495).
7) 3-(Imidazol-4-yl)-2-oxopropyl phosphate <=> L-Histidinol phosphate. L-Histidinol phosphate + 2-Oxoglutarate <=> 3-(Imidazol-4-yl)-2-oxopropyl phosphate + L-Glutamate (R03243, EC 2.6.1.9). Catalysed by histidinol-phosphate aminotransferase: hisC (K1X11_009500), hisC (K1X11_020335).
8) L-Histidinol phosphate <=> L-Histidinol. L-Histidinol phosphate + H2O <=> L-Histidinol + Orthophosphate (R03013, EC 3.1.3.15). Catalysed by histidinol-phosphatase (PHP family): K1X11_015145; histidinol-phosphatase: hisN (K1X11_018250).
9) L-Histidinol <=> L-Histidinal. L-Histidinol + NAD+ <=> L-Histidinal + NADH + H+ (R03012, EC 1.1.1.23). Catalysed by histidinol dehydrogenase: hisD (K1X11_009505).
10) L-Histidinal <=> L-Histidine. L-Histidinal + H2O + NAD+ <=> L-Histidine + NADH + H+ (R01163, EC 1.1.1.23). Catalysed by histidinol dehydrogenase: hisD.

Reaction sequence 41 (genes listed for only part of it)
1) UDP-N-acetyl-alpha-D-glucosamine <=> UDP-3-O-(3-hydroxytetradecanoyl)-N-acetylglucosamine. (3R)-3-Hydroxytetradecanoyl-[acyl-carrier protein] + UDP-N-acetyl-alpha-D-glucosamine <=> Acyl-carrier protein + UDP-3-O-(3-hydroxytetradecanoyl)-N-acetylglucosamine (R04567, EC 2.3.1.129). Catalysed by UDP-N-acetylglucosamine acyltransferase: lpxA (K1X11_006830), lpxA (K1X11_007370).
2) UDP-3-O-(3-hydroxytetradecanoyl)-N-acetylglucosamine <=> UDP-3-O-(3-hydroxytetradecanoyl)-D-glucosamine. UDP-3-O-(3-hydroxytetradecanoyl)-N-acetylglucosamine + H2O <=> UDP-3-O-(3-hydroxytetradecanoyl)-D-glucosamine + Acetate (R04587, EC 3.5.1.108). Catalysed by UDP-3-O-[3-hydroxymyristoyl] N-acetylglucosamine deacetylase / 3-hydroxyacyl-[acyl-carrier-protein] dehydratase: K1X11_006835.
3) UDP-3-O-(3-hydroxytetradecanoyl)-D-glucosamine <=> UDP-2,3-bis(3-hydroxytetradecanoyl)glucosamine. UDP-3-O-(3-hydroxytetradecanoyl)-D-glucosamine + (3R)-3-Hydroxytetradecanoyl-[acyl-carrier protein] <=> UDP-2,3-bis(3-hydroxytetradecanoyl)glucosamine + Acyl-carrier protein (R04550, EC 2.3.1.191). Catalysed by UDP-3-O-[3-hydroxymyristoyl] glucosamine N-acyltransferase: lpxD (K1X11_022685).
4) UDP-2,3-bis(3-hydroxytetradecanoyl)glucosamine <=> Lipid X. UDP-2,3-bis(3-hydroxytetradecanoyl)glucosamine + H2O <=> UMP + Lipid X (R04549, EC 3.6.1.54). Catalysed by UDP-2,3-diacylglucosamine hydrolase: lpxI (K1X11_001685).
5) UDP-2,3-bis(3-hydroxytetradecanoyl)glucosamine + Lipid X <=> Lipid A disaccharide. UDP-2,3-bis(3-hydroxytetradecanoyl)glucosamine + Lipid X <=> UDP + Lipid A disaccharide (R04606, EC 2.4.1.182). Catalysed by lipid-A-disaccharide synthase: K1X11_020945.
6) Lipid A disaccharide <=> 2,3,2'3'-Tetrakis(3-hydroxytetradecanoyl)-D-glucosaminyl-1,6-beta-D-glucosamine 1,4'-bisphosphate. ATP + Lipid A disaccharide <=> ADP + 2,3,2'3'-Tetrakis(3-hydroxytetradecanoyl)-D-glucosaminyl-1,6-beta-D-glucosamine 1,4'-bisphosphate (R04657, EC 2.7.1.130). Catalysed by tetraacyldisaccharide 4'-kinase: lpxK (K1X11_001205).
7) 2,3,2'3'-Tetrakis(3-hydroxytetradecanoyl)-D-glucosaminyl-1,6-beta-D-glucosamine 1,4'-bisphosphate <=> 3-Deoxy-D-manno-octulosonyl-lipid IV(A). 2,3,2'3'-Tetrakis(3-hydroxytetradecanoyl)-D-glucosaminyl-1,6-beta-D-glucosamine 1,4'-bisphosphate + CMP-3-deoxy-D-manno-octulosonate <=> 3-Deoxy-D-manno-octulosonyl-lipid IV(A) + CMP (R04658, EC 2.4.99.12). Catalysed by 3-deoxy-D-manno-octulosonic-acid transferase: K1X11_007000.
8) 3-Deoxy-D-manno-octulosonyl-lipid IV(A) <=> KDO2-lipid IVA. 3-Deoxy-D-manno-octulosonyl-lipid IV(A) + CMP-3-deoxy-D-manno-octulosonate <=> KDO2-lipid IVA + CMP (R05074, EC 2.4.99.13). Catalysed by 3-deoxy-D-manno-octulosonic-acid transferase: K1X11_007000.
9) KDO2-lipid IVA <=> Lauroyl-KDO2-lipid IV(A). Dodecanoyl-[acyl-carrier protein] + KDO2-lipid IVA <=> Lauroyl-KDO2-lipid IV(A) + Acyl-carrier protein (R05146, EC 2.3.1.241). Catalysed by Kdo2-lipid IVA lauroyltransferase/acyltransferase: K1X11_004400.
10) Lauroyl-KDO2-lipid IV(A) <=> KDO2-lipid A. Reaction R05075.

Reaction sequence 42 (genes listed for only part of it)
1) L-Aspartate <=> 4-Phospho-L-aspartate. Reaction R00480 (K1X11_005915), as in step 1 of reaction sequence 6.
2) 4-Phospho-L-aspartate <=> L-Aspartate 4-semialdehyde. Reaction R02291 (K1X11_003010), as in step 2 of reaction sequence 6.
3) L-Aspartate 4-semialdehyde <=> (2S,4S)-4-Hydroxy-2,3,4,5-tetrahydrodipicolinate. Reaction R10147 (dapA, K1X11_002565, K1X11_011890), as in step 3 of reaction sequence 9.
4) (2S,4S)-4-Hydroxy-2,3,4,5-tetrahydrodipicolinate <=> 2,3,4,5-Tetrahydrodipicolinate. Reaction R04198 (dapB), as in step 4 of reaction sequence 9. Alternatively: Reaction R04199 (dapB), as in step 4 of reaction sequence 9.
5) 2,3,4,5-Tetrahydrodipicolinate <=> N-Succinyl-2-L-amino-6-oxoheptanedioate. Reaction R04365.
6) N-Succinyl-2-L-amino-6-oxoheptanedioate <=> N-Succinyl-LL-2,6-diaminoheptanedioate. N-Succinyl-LL-2,6-diaminoheptanedioate + 2-Oxoglutarate <=> N-Succinyl-2-L-amino-6-oxoheptanedioate + L-Glutamate (R04475, EC 2.6.1.17). Catalysed by acetylornithine/N-succinyldiaminopimelate aminotransferase: K1X11_010165.
7) N-Succinyl-LL-2,6-diaminoheptanedioate <=> LL-2,6-Diaminoheptanedioate. N-Succinyl-LL-2,6-diaminoheptanedioate + H2O <=> Succinate + LL-2,6-Diaminoheptanedioate (R02734, EC 3.5.1.18). Catalysed by succinyl-diaminopimelate desuccinylase: K1X11_013355, K1X11_015140.
8) LL-2,6-Diaminoheptanedioate <=> meso-2,6-Diaminoheptanedioate. Reaction R02735 (dapF), as in step 6 of reaction sequence 9.
9) meso-2,6-Diaminoheptanedioate <=> L-Lysine. Reaction R00451 (K1X11_020890), as in step 7 of reaction sequence 9.

Reaction sequence 43 (genes listed for only part of it)
1) GTP <=> 2,5-Diamino-6-(5-phospho-D-ribosylamino)pyrimidin-4(3H)-one. GTP + 4 H2O <=> Formate + 2,5-Diamino-6-(5-phospho-D-ribosylamino)pyrimidin-4(3H)-one + 2 Orthophosphate (R00425, EC 3.5.4.25). Catalysed by 3,4-dihydroxy 2-butanone 4-phosphate synthase / GTP cyclohydrolase II: ribB (K1X11_002650).
2) 2,5-Diamino-6-(5-phospho-D-ribosylamino)pyrimidin-4(3H)-one <=> 5-Amino-6-(5'-phosphoribosylamino)uracil. 2,5-Diamino-6-(5-phospho-D-ribosylamino)pyrimidin-4(3H)-one + H2O <=> 5-Amino-6-(5'-phosphoribosylamino)uracil + Ammonia (R03459, EC 3.5.4.26). Catalysed by diaminohydroxyphosphoribosylaminopyrimidine deaminase / 5-amino-6-(5-phosphoribosylamino)uracil reductase: ribD (K1X11_002045).
3) 5-Amino-6-(5'-phosphoribosylamino)uracil <=> 5-Amino-6-(5'-phospho-D-ribitylamino)uracil. 5-Amino-6-(5'-phospho-D-ribitylamino)uracil + NADP+ <=> 5-Amino-6-(5'-phosphoribosylamino)uracil + NADPH + H+ (R03458, EC 1.1.1.193). Catalysed by diaminohydroxyphosphoribosylaminopyrimidine deaminase / 5-amino-6-(5-phosphoribosylamino)uracil reductase: ribD.
4) 5-Amino-6-(5'-phospho-D-ribitylamino)uracil <=> 5-Amino-6-(1-D-ribitylamino)uracil. Reaction R07280.
5) New starting compound: D-Ribulose 5-phosphate <=> L-3,4-Dihydroxybutan-2-one 4-phosphate. D-Ribulose 5-phosphate <=> L-3,4-Dihydroxybutan-2-one 4-phosphate + Formate (R07281, EC 4.1.99.12). Catalysed by 3,4-dihydroxy 2-butanone 4-phosphate synthase / GTP cyclohydrolase II: ribB.
6) 5-Amino-6-(1-D-ribitylamino)uracil + L-3,4-Dihydroxybutan-2-one 4-phosphate <=> 6,7-Dimethyl-8-(D-ribityl)lumazine. 5-Amino-6-(1-D-ribitylamino)uracil + L-3,4-Dihydroxybutan-2-one 4-phosphate <=> 6,7-Dimethyl-8-(D-ribityl)lumazine + 2 H2O + Orthophosphate (R04457, EC 2.5.1.78). Catalysed by 6,7-dimethyl-8-ribityllumazine synthase: ribH (K1X11_018750).
7) 6,7-Dimethyl-8-(D-ribityl)lumazine <=> Riboflavin. 2 6,7-Dimethyl-8-(D-ribityl)lumazine <=> Riboflavin + 5-Amino-6-(1-D-ribitylamino)uracil (R00066, EC 2.5.1.9). Catalysed by riboflavin synthase: K1X11_001725.
8) Riboflavin <=> FMN. ATP + Riboflavin <=> ADP + FMN (R00549, EC 2.7.1.26). Catalysed by riboflavin kinase / FMN adenylyltransferase: ribF (K1X11_000155).
9) FMN <=> FAD. ATP + FMN <=> Diphosphate + FAD (R00161, EC 2.7.7.2). Catalysed by riboflavin kinase / FMN adenylyltransferase: ribF.

Reaction sequence 44 (genes listed for only part of it)
1) Oxaloacetate <=> Phosphoenolpyruvate. GTP + Oxaloacetate <=> GDP + Phosphoenolpyruvate + CO2 (R00431, EC 4.1.1.32). Catalysed by phosphoenolpyruvate carboxykinase (GTP): K1X11_010295. Alternatively: ITP + Oxaloacetate <=> IDP + Phosphoenolpyruvate + CO2 (R00726, EC 4.1.1.32). Catalysed by phosphoenolpyruvate carboxykinase (GTP): K1X11_010295.
2) Phosphoenolpyruvate <=> 2-Phospho-D-glycerate. Reaction R00658 (eno), as in step 9 of reaction sequence 5.
3) 2-Phospho-D-glycerate <=> 3-Phospho-D-glycerate. Reaction R01518 (gpmI), as in step 8 of reaction sequence 5.
4) 3-Phospho-D-glycerate <=> 3-Phospho-D-glyceroyl phosphate. Reaction R01512 (pgk), as in step 7 of reaction sequence 5.
5) 3-Phospho-D-glyceroyl phosphate <=> D-Glyceraldehyde 3-phosphate. Reaction R01061 (gap), as in step 6 of reaction sequence 5.
6) D-Glyceraldehyde 3-phosphate <=> Glycerone phosphate. Reaction R01015 (tpiA), as in step 5 of reaction sequence 5.
7) Glycerone phosphate + D-Glyceraldehyde 3-phosphate <=> D-Fructose 1,6-bisphosphate. Reaction R01068 (K1X11_001180), as in step 4 of reaction sequence 5.
8) D-Fructose 1,6-bisphosphate <=> D-Fructose 6-phosphate. Reaction R00762.

Reaction sequence 45 (genes listed for only part of it)
1) L-Glutamyl-tRNA(Glu) <=> (S)-4-Amino-5-oxopentanoate. Reaction R04109 (hemA), as in step 2 of reaction sequence 7.
2) (S)-4-Amino-5-oxopentanoate <=> 5-Aminolevulinate. Reaction R02272.
3) 5-Aminolevulinate <=> Porphobilinogen. Reaction R00036 (hemB), as in step 4 of reaction sequence 7.
4) Porphobilinogen <=> Hydroxymethylbilane. Reaction R00084 (hemC), as in step 5 of reaction sequence 7.
5) Hydroxymethylbilane <=> Uroporphyrinogen III. Reaction R03165 (cobA), as in step 6 of reaction sequence 7.
6) Uroporphyrinogen III <=> Coproporphyrinogen III. Reaction R03197 (hemE), as in step 7 of reaction sequence 7.
7) Coproporphyrinogen III <=> Coproporphyrin III. Coproporphyrinogen III + 3 Oxygen <=> Coproporphyrin III + 3 Hydrogen peroxide (R04178, EC 1.3.3.15). Catalysed by protoporphyrinogen/coproporphyrinogen III oxidase: hemG.
8) Coproporphyrin III <=> Fe-coproporphyrin III. Fe-coproporphyrin III + 2 H+ <=> Coproporphyrin III + Fe2+ (R11329, EC 4.99.1.9). Catalysed by protoporphyrin/coproporphyrin ferrochelatase: hemH.
9) Fe-coproporphyrin III <=> Heme. Reaction R11522.

Reaction sequence 46
1) D-Fructose 6-phosphate <=> D-Glucosamine 6-phosphate. Reaction R00768 (glmS), as in step 1 of reaction sequence 26.
2) D-Glucosamine 6-phosphate <=> alpha-D-Glucosamine 1-phosphate. Reaction R02060 (glmM), as in step 2 of reaction sequence 26.
3) alpha-D-Glucosamine 1-phosphate <=> N-Acetyl-alpha-D-glucosamine 1-phosphate. Reaction R05332 (K1X11_022495), as in step 3 of reaction sequence 26.
4) N-Acetyl-alpha-D-glucosamine 1-phosphate <=> UDP-N-acetyl-alpha-D-glucosamine. Reaction R00416 (K1X11_004050), as in step 4 of reaction sequence 26.
5) UDP-N-acetyl-alpha-D-glucosamine <=> UDP-N-acetyl-3-(1-carboxyvinyl)-D-glucosamine. Phosphoenolpyruvate + UDP-N-acetyl-alpha-D-glucosamine <=> UDP-N-acetyl-3-(1-carboxyvinyl)-D-glucosamine + Orthophosphate (R00660, EC 2.5.1.7). Catalysed by UDP-N-acetylglucosamine 1-carboxyvinyltransferase: K1X11_019250.
6) UDP-N-acetyl-3-(1-carboxyvinyl)-D-glucosamine <=> UDP-N-acetylmuramate. UDP-N-acetylmuramate + NAD+ <=> UDP-N-acetyl-3-(1-carboxyvinyl)-D-glucosamine + NADH + H+ (R03191, EC 1.3.1.98). Catalysed by UDP-N-acetylmuramate dehydrogenase: K1X11_004175. Alternatively: UDP-N-acetylmuramate + NADP+ <=> UDP-N-acetyl-3-(1-carboxyvinyl)-D-glucosamine + NADPH + H+ (R03192, EC 1.3.1.98). Catalysed by UDP-N-acetylmuramate dehydrogenase: K1X11_004175.

Reaction sequence 47 (genes listed for only part of it)
1) GTP <=> Formamidopyrimidine nucleoside triphosphate. GTP + H2O <=> Formamidopyrimidine nucleoside triphosphate (R00428, EC 3.5.4.16). Catalysed by GTP cyclohydrolase IB: folE2 (K1X11_019165).
2) Formamidopyrimidine nucleoside triphosphate <=> 2,5-Diaminopyrimidine nucleoside triphosphate. Formamidopyrimidine nucleoside triphosphate + H2O <=> 2,5-Diaminopyrimidine nucleoside triphosphate + Formate (R05046, EC 3.5.4.16). Catalysed by GTP cyclohydrolase IB: folE2.
3) 2,5-Diaminopyrimidine nucleoside triphosphate <=> 2,5-Diamino-6-(5'-triphosphoryl-3',4'-trihydroxy-2'-oxopentyl)-amino-4-oxopyrimidine (R05048, EC 3.5.4.16). Catalysed by GTP cyclohydrolase IB: folE2.
4) 2,5-Diamino-6-(5'-triphosphoryl-3',4'-trihydroxy-2'-oxopentyl)-amino-4-oxopyrimidine <=> 7,8-Dihydroneopterin 3'-triphosphate. 7,8-Dihydroneopterin 3'-triphosphate + H2O <=> 2,5-Diamino-6-(5'-triphosphoryl-3',4'-trihydroxy-2'-oxopentyl)-amino-4-oxopyrimidine (R04639, EC 3.5.4.16). Catalysed by GTP cyclohydrolase IB: folE2.
5) 7,8-Dihydroneopterin 3'-triphosphate <=> 6-Carboxy-5,6,7,8-tetrahydropterin. 7,8-Dihydroneopterin 3'-triphosphate + H2O <=> 6-Carboxy-5,6,7,8-tetrahydropterin + Acetaldehyde + Triphosphate (R09959, EC 4.1.2.50). Catalysed by 6-pyruvoyltetrahydropterin/6-carboxytetrahydropterin synthase: K1X11_019160.
6) 6-Carboxy-5,6,7,8-tetrahydropterin <=> 7-Carboxy-7-carbaguanine. Reaction R10002.
7) 7-Carboxy-7-carbaguanine <=> 7-Cyano-7-carbaguanine. 2 ATP + Ammonia + 7-Carboxy-7-carbaguanine <=> 2 AMP + 2 Diphosphate + 7-Cyano-7-carbaguanine (R09978, EC 6.3.4.20). Catalysed by 7-cyano-7-deazaguanine synthase: queC (K1X11_014890).
8) 7-Cyano-7-carbaguanine <=> 7-Aminomethyl-7-carbaguanine. 7-Aminomethyl-7-carbaguanine + 2 NADP+ <=> 7-Cyano-7-carbaguanine + 2 NADPH + 2 H+ (R07605, EC 1.7.1.13). Catalysed by 7-cyano-7-deazaguanine reductase: queF (K1X11_018195).

Reaction sequence 48
1) L-Glutamine <=> Carbamoyl phosphate. 2 ATP + L-Glutamine + HCO3- + H2O <=> 2 ADP + Orthophosphate + L-Glutamate + Carbamoyl phosphate (R00575, EC 6.3.5.5). Catalysed by carbamoyl-phosphate synthase large subunit: carB (K1X11_010090); carbamoyl-phosphate synthase small subunit: carA (K1X11_004820).
2) Carbamoyl phosphate <=> N-Carbamoyl-L-aspartate. Carbamoyl phosphate + L-Aspartate <=> Orthophosphate + N-Carbamoyl-L-aspartate (R01397, EC 2.1.3.2). Catalysed by aspartate carbamoyltransferase catalytic subunit: K1X11_006695, K1X11_007085.
3) N-Carbamoyl-L-aspartate <=> (S)-Dihydroorotate. (S)-Dihydroorotate + H2O <=> N-Carbamoyl-L-aspartate (R01993, EC 3.5.2.3). Catalysed by dihydroorotase: K1X11_007090.
4) (S)-Dihydroorotate <=> Orotate. (S)-Dihydroorotate + Fumarate <=> Orotate + Succinate (R01867, EC 1.3.98.1). Catalysed by dihydroorotate dehydrogenase (fumarate): K1X11_018540.
5) Orotate + 5-Phospho-alpha-D-ribose 1-diphosphate <=> Orotidine 5'-phosphate. Orotidine 5'-phosphate + Diphosphate <=> Orotate + 5-Phospho-alpha-D-ribose 1-diphosphate (R01870, EC 2.4.2.10). Catalysed by orotate phosphoribosyltransferase: pyrE (K1X11_022695).
6) Orotidine 5'-phosphate <=> UMP. Orotidine 5'-phosphate <=> UMP + CO2 (R00965, EC 4.1.1.23). Catalysed by orotidine-5'-phosphate decarboxylase: pyrF (K1X11_004080).

Reaction sequence 49 (genes listed for only part of it)
1) Phosphoenolpyruvate + D-Erythrose 4-phosphate <=> 2-Dehydro-3-deoxy-D-arabino-heptonate 7-phosphate. Phosphoenolpyruvate + D-Erythrose 4-phosphate + H2O <=> 2-Dehydro-3-deoxy-D-arabino-heptonate 7-phosphate + Orthophosphate (R01826, EC 2.5.1.54). Catalysed by 3-deoxy-7-phosphoheptulonate synthase: K1X11_015190.
2) 2-Dehydro-3-deoxy-D-arabino-heptonate 7-phosphate <=> 3-Dehydroquinate. 2-Dehydro-3-deoxy-D-arabino-heptonate 7-phosphate <=> 3-Dehydroquinate + Orthophosphate (R03083, EC 4.2.3.4). Catalysed by 3-dehydroquinate synthase: aroB (K1X11_007380).
3) 3-Dehydroquinate <=> 3-Dehydroshikimate. 3-Dehydroquinate <=> 3-Dehydroshikimate + H2O (R03084, EC 4.2.1.10). Catalysed by 3-dehydroquinate dehydratase II: aroQ (K1X11_006195).
4) 3-Dehydroshikimate <=> Shikimate. Reaction R02413.
5) Shikimate <=> Shikimate 3-phosphate. Reaction R02412.
6) Shikimate 3-phosphate <=> 5-O-(1-Carboxyvinyl)-3-phosphoshikimate. Phosphoenolpyruvate + Shikimate 3-phosphate <=> Orthophosphate + 5-O-(1-Carboxyvinyl)-3-phosphoshikimate (R03460, EC 2.5.1.19). Catalysed by 3-phosphoshikimate 1-carboxyvinyltransferase: aroA (K1X11_020980).
7) 5-O-(1-Carboxyvinyl)-3-phosphoshikimate <=> Chorismate. 5-O-(1-Carboxyvinyl)-3-phosphoshikimate <=> Chorismate + Orthophosphate (R01714, EC 4.2.3.5). Catalysed by chorismate synthase: aroC (K1X11_019515).

Reaction sequence 50 (genes listed for only part of it)
1) D-Glucose 1-phosphate <=> UDP-glucose. Reaction R00289 (K1X11_019195), as in step 1 of reaction sequence 24.
2) UDP-glucose <=> UDP-glucuronate. Reaction R00286 (K1X11_003670, K1X11_004370), as in step 1 of reaction sequence 37.
3) UDP-glucuronate <=> beta-D-Glucuronoside. Reaction R01383.
4) beta-D-Glucuronoside <=> D-Glucuronate. H2O + beta-D-Glucuronoside <=> D-Glucuronate + Alcohol (R01478, EC 3.2.1.31). Catalysed by beta-glucuronidase: K1X11_016545.
5) D-Glucuronate <=> L-Gulonate. Reaction R01481.
6) L-Gulonate <=> L-Gulono-1,4-lactone. L-Gulono-1,4-lactone + H2O <=> L-Gulonate (R02933, EC 3.1.1.17). Catalysed by gluconolactonase: K1X11_015910.
7) L-Gulono-1,4-lactone => Ascorbate. Reaction R03184 then R00647 or R10053.

Reaction sequence 51 (genes listed for only part of it)
1) L-Aspartate <=> Iminoaspartate. L-Aspartate + Oxygen <=> Iminoaspartate + Hydrogen peroxide (R00481, EC 1.4.3.16). Catalysed by L-aspartate oxidase: nadB (K1X11_011565).
2) Iminoaspartate <=> Quinolinate. Quinolinate + 2 H2O + Orthophosphate <=> Iminoaspartate + Glycerone phosphate (R04292, EC 2.5.1.72). Catalysed by quinolinate synthase: nadA (K1X11_004725).
3) Quinolinate <=> Nicotinate D-ribonucleotide. Nicotinate D-ribonucleotide + Diphosphate + CO2 <=> Quinolinate + 5-Phospho-alpha-D-ribose 1-diphosphate (R03348, EC 2.4.2.19). Catalysed by nicotinate-nucleotide pyrophosphorylase (carboxylating): nadC (K1X11_019955).
4) Nicotinate D-ribonucleotide <=> Deamino-NAD+. ATP + Nicotinate D-ribonucleotide <=> Diphosphate + Deamino-NAD+ (R03005, EC 2.7.7.18). Catalysed by nicotinate-nucleotide adenylyltransferase: nadD (K1X11_009065).
5) Deamino-NAD+ <=> NAD+. Reaction R00189 or R00257.

Reaction sequence 52 (genes listed for only part of it)
1) D-Erythrose 4-phosphate <=> 4-Phospho-D-erythronate. Reaction R01825.
2) 4-Phospho-D-erythronate <=> 2-Oxo-3-hydroxy-4-phosphobutanoate. Reaction R04210.
3) 2-Oxo-3-hydroxy-4-phosphobutanoate <=> O-Phospho-4-hydroxy-L-threonine. Reaction R05085.
4) O-Phospho-4-hydroxy-L-threonine <=> 2-Amino-3-oxo-4-phosphonooxybutyrate. O-Phospho-4-hydroxy-L-threonine + NAD+ <=> 2-Amino-3-oxo-4-phosphonooxybutyrate + NADH + H+ (R05681, EC 1.1.1.262). Catalysed by 4-hydroxythreonine-4-phosphate dehydrogenase: pdxA (K1X11_007365).
5) 2-Amino-3-oxo-4-phosphonooxybutyrate <=> 3-Amino-2-oxopropyl phosphate. 2-Amino-3-oxo-4-phosphonooxybutyrate <=> 3-Amino-2-oxopropyl phosphate + CO2 (R07406, EC 1.1.1.262). Catalysed by 4-hydroxythreonine-4-phosphate dehydrogenase: pdxA.
6) 3-Amino-2-oxopropyl phosphate <=> Pyridoxine phosphate. 3-Amino-2-oxopropyl phosphate + 1-Deoxy-D-xylulose 5-phosphate <=> Pyridoxine phosphate + Orthophosphate + 2 H2O (R05838, EC 2.6.99.2). Catalysed by pyridoxine 5-phosphate synthase: K1X11_009465.
7) Pyridoxine phosphate <=> Pyridoxal phosphate. Pyridoxine phosphate + Oxygen <=> Hydrogen peroxide + Pyridoxal phosphate (R00278, EC 1.4.3.5). Catalysed by pyridoxamine 5'-phosphate oxidase: pdxH (K1X11_014790), pdxH (K1X11_015135).

Reaction sequence 53 (genes listed for only part of it)
1) UDP <=> dUDP. Reaction R02018 (K1X11_012480, K1X11_012485), as in step 7 of reaction sequence 10.
2) dUDP <=> dUTP. Reaction R02331 (ndk), as in step 8 of reaction sequence 10.
3) dUTP <=> dUMP. Reaction R02100.
4) dUMP <=> dTMP. Reaction R02101 or R06613.
5) dTMP <=> dTDP. ATP + dTMP <=> ADP + dTDP (R02094, EC 2.7.4.9). Catalysed by dTMP kinase: tmk (K1X11_002795).
6) dTDP <=> dTTP. ATP + dTDP <=> ADP + dTTP (R02093, EC 2.7.4.6). Catalysed by nucleoside-diphosphate kinase: ndk.

Reaction sequence 54 (genes listed for only part of it)
1) L-Methionine <=> S-Adenosyl-L-methionine. Orthophosphate + Diphosphate + S-Adenosyl-L-methionine <=> ATP + L-Methionine + H2O (R00177, EC 2.5.1.6). Catalysed by S-adenosylmethionine synthetase: metK (K1X11_001765).
2) S-Adenosyl-L-methionine <=> S-Adenosyl-L-homocysteine. S-Adenosyl-L-methionine + DNA cytosine <=> S-Adenosyl-L-homocysteine + 5-Methylcytosine in DNA (R04858, EC 2.1.1.37). Catalysed by DNA (cytosine-5)-methyltransferase 1: dcm (K1X11_020835).
3) S-Adenosyl-L-homocysteine <=> L-Homocysteine. S-Adenosyl-L-homocysteine + H2O <=> Adenosine + L-Homocysteine (R00192, EC 3.13.2.1). Catalysed by adenosylhomocysteinase: ahcY (K1X11_001770).
4) L-Serine + L-Homocysteine <=> L-Cystathionine. Reaction R01290.

Reaction sequence 55 (genes listed for only part of it)
1) Tetrahydrofolate <=> 5,10-Methylenetetrahydrofolate. 5,10-Methylenetetrahydrofolate + Glycine + H2O <=> Tetrahydrofolate + L-Serine (R00945, EC 2.1.2.1). Catalysed by glycine hydroxymethyltransferase: glyA (K1X11_004005).
2) 5,10-Methylenetetrahydrofolate <=> 5,10-Methenyltetrahydrofolate. 5,10-Methylenetetrahydrofolate + NADP+ <=> 5,10-Methenyltetrahydrofolate + NADPH (R01220, EC 1.5.1.5). Catalysed by methylenetetrahydrofolate dehydrogenase (NADP+) / methenyltetrahydrofolate cyclohydrolase: folD (K1X11_006070).
3) 5,10-Methenyltetrahydrofolate <=> 10-Formyltetrahydrofolate. 5,10-Methenyltetrahydrofolate + H2O <=> 10-Formyltetrahydrofolate + H+ (R01655, EC 3.5.4.9). Catalysed by methylenetetrahydrofolate dehydrogenase (NADP+) / methenyltetrahydrofolate cyclohydrolase: folD.
4) 10-Formyltetrahydrofolate <=> Tetrahydrofolate. Reaction R00943.

Reaction sequence 56 (genes listed for only part of it)
1) Pyruvate <=> (R)-2-Methylmalate. Reaction R07399.
2) (R)-2-Methylmalate <=> 2-Methylmaleate. (R)-2-Methylmalate <=> 2-Methylmaleate + H2O (R03896, EC 4.2.1.35). Catalysed by 3-isopropylmalate/(R)-2-methylmalate dehydratase large subunit: leuC; 3-isopropylmalate/(R)-2-methylmalate dehydratase small subunit: leuD.
3) 2-Methylmaleate <=> D-erythro-3-Methylmalate. 2-Methylmaleate + H2O <=> D-erythro-3-Methylmalate (R03898, EC 4.2.1.35). Catalysed by 3-isopropylmalate/(R)-2-methylmalate dehydratase large subunit: leuC; 3-isopropylmalate/(R)-2-methylmalate dehydratase small subunit: leuD.
4) D-erythro-3-Methylmalate <=> 2-Oxobutanoate. 2-Oxobutanoate + CO2 + NADH + H+ <=> D-erythro-3-Methylmalate + NAD+ (R00994, EC 1.1.1.85). Catalysed by 3-isopropylmalate dehydrogenase: leuB.

Reaction sequence 57 (genes listed for only part of it)
1) D-Galactose <=> alpha-D-Galactose (R10619, EC 5.1.3.3). Catalysed by aldose 1-epimerase: K1X11_020300.
2) alpha-D-Galactose <=> alpha-D-Galactose 1-phosphate. ATP + alpha-D-Galactose <=> ADP + alpha-D-Galactose 1-phosphate (R01092, EC 2.7.1.6). Catalysed by galactokinase: galK (K1X11_016925).
3) alpha-D-Galactose 1-phosphate + UDP-glucose <=> UDP-alpha-D-galactose + D-Glucose 1-phosphate. Reaction R00955.
4) UDP-alpha-D-galactose <=> UDP-glucose. Reaction R00291 (galE, K1X11_007805), as in step 1 of reaction sequence 38.

Reaction sequence 58 (genes listed for only part of it)
1) Acetyl-CoA <=> Malonyl-CoA. ATP + Acetyl-CoA + HCO3- <=> ADP + Orthophosphate + Malonyl-CoA (R00742, EC 6.4.1.2). Catalysed by acetyl-CoA carboxylase, biotin carboxylase subunit: accC (K1X11_016945); acetyl-CoA carboxylase carboxyl transferase subunit alpha: K1X11_022010; acetyl-CoA carboxylase carboxyl transferase subunit beta: accD (K1X11_004315); acetyl-CoA carboxylase biotin carboxyl carrier protein: accB (K1X11_016950).
2) Malonyl-CoA <=> Malonyl-[acyl-carrier protein]. Malonyl-CoA + Acyl-carrier protein <=> CoA + Malonyl-[acyl-carrier protein] (R01626, EC 2.3.1.39). Catalysed by [acyl-carrier-protein] S-malonyltransferase: fabD (K1X11_002305).
3) From the substrate of step 1: Acetyl-CoA <=> Acetyl-[acyl-carrier protein]. Reaction R01624.
4) Acetyl-[acyl-carrier protein] + Malonyl-[acyl-carrier protein] <=> Acetoacetyl-[acp]. Reaction R04355 (K1X11_003925, K1X11_002750, fabF), as in step 1 of reaction sequence 1.

Reaction sequence 59 (genes listed for only part of it)
1) D-Fructose 6-phosphate <=> D-Mannose 6-phosphate. D-Mannose 6-phosphate <=> D-Fructose 6-phosphate (R00772, EC 5.3.1.8). Catalysed by mannose-6-phosphate isomerase: K1X11_000530, K1X11_010550.
2) D-Mannose 6-phosphate <=> D-Mannose 1-phosphate. Reaction R01818.
3) D-Mannose 1-phosphate <=> GDP-mannose. GTP + D-Mannose 1-phosphate <=> Diphosphate + GDP-mannose (R00885, EC 2.7.7.13). Catalysed by mannose-1-phosphate guanylyltransferase: K1X11_004340.
4) GDP-mannose <=> GDP-4-dehydro-6-deoxy-D-mannose. Reaction R00888 (gmd), as in step 1 of reaction sequence 36.
5) GDP-4-dehydro-6-deoxy-D-mannose <=> GDP-4-amino-4,6-dideoxy-alpha-D-mannose. Reaction R10460.

Reaction sequence 60 (genes listed for only part of it)
1) 3-Phospho-D-glycerate <=> 3-Phosphonooxypyruvate. 3-Phospho-D-glycerate + NAD+ <=> 3-Phosphonooxypyruvate + NADH + H+ (R01513, EC 1.1.1.95). Catalysed by D-3-phosphoglycerate dehydrogenase / 2-oxoglutarate reductase: serA (K1X11_005930), K1X11_021090.
2) 3-Phosphonooxypyruvate <=> O-Phospho-L-serine. Reaction R04173.
3) O-Phospho-L-serine <=> L-Serine. O-Phospho-L-serine + H2O <=> L-Serine + Orthophosphate (R00582, EC 3.1.3.3). Catalysed by phosphoserine phosphatase: K1X11_000915.

Reaction sequence 61 (genes listed for only part of it)
1) Propanoyl-CoA <=> (S)-Methylmalonyl-CoA. Reaction R01859.
2) (S)-Methylmalonyl-CoA <=> (R)-Methylmalonyl-CoA. (R)-Methylmalonyl-CoA <=> (S)-Methylmalonyl-CoA (R02765, EC 5.1.99.1). Catalysed by methylmalonyl-CoA/ethylmalonyl-CoA epimerase: mce (K1X11_001570).
3) (R)-Methylmalonyl-CoA <=> Succinyl-CoA (R00833, EC 5.4.99.2). Catalysed by methylmalonyl-CoA mutase: K1X11_001575, scpA (K1X11_001580).

Reaction sequence 62 (genes listed for only part of it)
1) D-Glucose 1-phosphate <=> dTDP-glucose. dTTP + D-Glucose 1-phosphate <=> Diphosphate + dTDP-glucose (R02328, EC 2.7.7.24). Catalysed by glucose-1-phosphate thymidylyltransferase: rfbA (K1X11_003870).
2) dTDP-glucose <=> dTDP-4-oxo-6-deoxy-D-glucose. dTDP-glucose <=> dTDP-4-oxo-6-deoxy-D-glucose + H2O (R06513, EC 4.2.1.46). Catalysed by dTDP-glucose 4,6-dehydratase: rfbB (K1X11_003865), K1X11_007780.
3) dTDP-4-oxo-6-deoxy-D-glucose <=> dTDP-4-dehydro-beta-L-rhamnose. Reaction R06514.

Name of this pathway: Metabolic pathways - Actomonas aquatica
KEGG pathway aaqw01100
